A KEGG organism pathway
Organism: Vibrio sp. sp1 (Prokaryotes > Bacteria > other Gammaproteobacteria > Vibrio)
Projected from a reference pathway through KEGG orthologs, so not all of it need apply to this organism.

Reaction sequence 1 (genes listed for only part of it)
(1) Sulfur-carrier protein => Adenylyl-[sulfur-carrier protein]. Sulfur-carrier protein + ATP <=> Adenylyl-[sulfur-carrier protein] + Diphosphate (R07459, EC 2.7.7.73). Catalysed by sulfur carrier protein ThiS adenylyltransferase: H9L11_06490.
(2) Adenylyl-[sulfur-carrier protein] => Thiocarboxy-[sulfur-carrier protein]. [Enzyme]-S-sulfanylcysteine + Adenylyl-[sulfur-carrier protein] + Reduced acceptor <=> AMP + Thiocarboxy-[sulfur-carrier protein] + [Enzyme]-cysteine + Acceptor (R07461, EC 2.8.1.4). Catalysed by tRNA uracil 4-sulfurtransferase: thiI (H9L11_10460).
(3) New starting compound: L-Tyrosine => Iminoglycine. L-Tyrosine + S-Adenosyl-L-methionine + Reduced acceptor <=> Iminoglycine + 4-Cresol + 5'-Deoxyadenosine + L-Methionine + Acceptor (R10246, EC 4.1.99.19). Catalysed by 2-iminoacetate synthase: thiH (H9L11_06475).
(4) 1-Deoxy-D-xylulose 5-phosphate + Iminoglycine + Thiocarboxy-[sulfur-carrier protein] => 2-[(2R,5Z)-2-Carboxy-4-methylthiazol-5(2H)-ylidene]ethyl phosphate. 1-Deoxy-D-xylulose 5-phosphate + Iminoglycine + Thiocarboxy-[sulfur-carrier protein] <=> 2-[(2R,5Z)-2-Carboxy-4-methylthiazol-5(2H)-ylidene]ethyl phosphate + Sulfur-carrier protein + 2 H2O (R10247, EC 2.8.1.10). Catalysed by thiazole synthase: H9L11_06480.
(5) 2-[(2R,5Z)-2-Carboxy-4-methylthiazol-5(2H)-ylidene]ethyl phosphate => 2-(2-Carboxy-4-methylthiazol-5-yl)ethyl phosphate. Reaction R09977. No gene is listed for this step.
(6) New starting compound: Aminoimidazole ribotide => 4-Amino-2-methyl-5-(phosphooxymethyl)pyrimidine. Aminoimidazole ribotide + S-Adenosyl-L-methionine <=> 4-Amino-2-methyl-5-(phosphooxymethyl)pyrimidine + 5'-Deoxyadenosine + L-Methionine + Formate + CO (R03472, EC 4.1.99.17). Catalysed by phosphomethylpyrimidine synthase: thiC (H9L11_06500).
(7) 4-Amino-2-methyl-5-(phosphooxymethyl)pyrimidine => 4-Amino-5-hydroxymethyl-2-methylpyrimidine diphosphate. ATP + 4-Amino-2-methyl-5-(phosphooxymethyl)pyrimidine <=> ADP + 4-Amino-5-hydroxymethyl-2-methylpyrimidine diphosphate (R04509, EC 2.7.4.7). Catalysed by hydroxymethylpyrimidine/phosphomethylpyrimidine kinase: thiD (H9L11_16690).
(8) 4-Amino-5-hydroxymethyl-2-methylpyrimidine diphosphate + 2-(2-Carboxy-4-methylthiazol-5-yl)ethyl phosphate => Thiamin monophosphate. 4-Amino-5-hydroxymethyl-2-methylpyrimidine diphosphate + 2-(2-Carboxy-4-methylthiazol-5-yl)ethyl phosphate <=> Thiamin monophosphate + Diphosphate + CO2 (R10712, EC 2.5.1.3). Catalysed by thiamine-phosphate pyrophosphorylase: H9L11_06495, thiE (H9L11_16720).
(9) Thiamin monophosphate => Thiamin diphosphate. ATP + Thiamin monophosphate <=> ADP + Thiamin diphosphate (R00617, EC 2.7.4.16). Catalysed by thiamine-monophosphate kinase: thiL (H9L11_10425).

Reaction sequence 2
(1) 5-(2-Hydroxyethyl)-4-methylthiazole => 4-Methyl-5-(2-phosphooxyethyl)thiazole. ATP + 5-(2-Hydroxyethyl)-4-methylthiazole <=> ADP + 4-Methyl-5-(2-phosphooxyethyl)thiazole (R04448, EC 2.7.1.50). Catalysed by hydroxyethylthiazole kinase: thiM (H9L11_16715).
(2) New starting compound: 4-Amino-5-hydroxymethyl-2-methylpyrimidine => 4-Amino-2-methyl-5-(phosphooxymethyl)pyrimidine. ATP + 4-Amino-5-hydroxymethyl-2-methylpyrimidine <=> ADP + 4-Amino-2-methyl-5-(phosphooxymethyl)pyrimidine (R03471, EC 2.7.1.49). Catalysed by hydroxymethylpyrimidine/phosphomethylpyrimidine kinase: thiD.
(3) 4-Amino-2-methyl-5-(phosphooxymethyl)pyrimidine => 4-Amino-5-hydroxymethyl-2-methylpyrimidine diphosphate. Reaction R04509 (thiD), as in step 7 of reaction sequence 1.
(4) 4-Amino-5-hydroxymethyl-2-methylpyrimidine diphosphate + 4-Methyl-5-(2-phosphooxyethyl)thiazole => Thiamin monophosphate. 4-Amino-5-hydroxymethyl-2-methylpyrimidine diphosphate + 4-Methyl-5-(2-phosphooxyethyl)thiazole <=> Diphosphate + Thiamin monophosphate (R03223, EC 2.5.1.3). Catalysed by thiamine-phosphate pyrophosphorylase: H9L11_06495, thiE.

Further reactions
  Thiamin monophosphate => Thiamine. Thiamin monophosphate + H2O <=> Thiamine + Orthophosphate (R02135, EC 3.1.3.1, 3.1.3.100). Catalysed by alkaline phosphatase: H9L11_01970; ribosome biogenesis GTPase / thiamine phosphate phosphatase: rsgA (H9L11_05400), rsgA (H9L11_17790).
  Thiamin diphosphate => Thiamin monophosphate. Thiamin diphosphate + H2O <=> Thiamin monophosphate + Orthophosphate (R00615, EC 3.6.1.-). Catalysed by ribosome biogenesis GTPase / thiamine phosphate phosphatase: rsgA.
  Thiamin diphosphate => Thiamin triphosphate. Thiamin diphosphate + ADP <=> Thiamin triphosphate + AMP (R11319, EC 2.7.4.3). Catalysed by adenylate kinase: adk (H9L11_11145).
  Thiamine => 4-Amino-5-hydroxymethyl-2-methylpyrimidine + 5-(2-Hydroxyethyl)-4-methylthiazole. Thiamine + H2O <=> 4-Amino-5-hydroxymethyl-2-methylpyrimidine + 5-(2-Hydroxyethyl)-4-methylthiazole + H+ (R02133, EC 3.5.99.2). Catalysed by thiaminase (transcriptional activator TenA): tenA (H9L11_16710).
  4-Amino-5-aminomethyl-2-methylpyrimidine => 4-Amino-5-hydroxymethyl-2-methylpyrimidine. 4-Amino-5-aminomethyl-2-methylpyrimidine + H2O <=> 4-Amino-5-hydroxymethyl-2-methylpyrimidine + Ammonia (R09993, EC 3.5.99.2). Catalysed by thiaminase (transcriptional activator TenA): tenA.
  D-Glyceraldehyde 3-phosphate + Pyruvate => 1-Deoxy-D-xylulose 5-phosphate. Pyruvate + D-Glyceraldehyde 3-phosphate <=> 1-Deoxy-D-xylulose 5-phosphate + CO2 (R05636, EC 2.2.1.7). Catalysed by 1-deoxy-D-xylulose-5-phosphate synthase: dxs (H9L11_10435).
  [Enzyme]-cysteine + L-Cysteine => [Enzyme]-S-sulfanylcysteine. [Enzyme]-cysteine + L-Cysteine <=> [Enzyme]-S-sulfanylcysteine + L-Alanine (R07460, EC 2.8.1.7). Catalysed by cysteine desulfurase: H9L11_09810.

This pathway is Thiamine metabolism - Vibrio sp. sp1.
KEGG pathway vip00730
Class: Metabolism > Metabolism of cofactors and vitamins

Modules complete in this genome
  Thiamine biosynthesis, prokaryotes, AIR (+ DXP/tyrosine) => TMP/TPP (M00127)
  Thiamine salvage pathway, HMP/HET => TMP (M00899)
